Cardiolipin Biosynthesis CL(a-13:0/i-12:0/a-25:0/i-15:0)[rac] (SMP0553176)

Organism: Bos taurus
Category: Metabolite Pathway / Metabolic
Propagated by homology from SMP0375580

Description:
Cardiolipin (CL) is an important component of the inner mitochondrial membrane where it constitutes about 20% of the total lipid composition. It is essential for the optimal function of numerous enzymes that are involved in mitochondrial energy metabolism (Wikipedia). Cardiolipin biosynthesis occurs mainly in the mitochondria, but there also exists an alternative synthesis route for CDP-diacylglycerol that takes place in the endoplasmic reticulum. This second route may supplement this pathway. All membrane-localized enzymes are coloured dark green in the image. First, dihydroxyacetone phosphate (or glycerone phosphate) from glycolysis is used by the cytosolic enzyme glycerol-3-phosphate dehydrogenase [NAD(+)] to synthesize sn-glycerol 3-phosphate. Second, the mitochondrial outer membrane enzyme glycerol-3-phosphate acyltransferase esterifies an acyl-group to the sn-1 position of sn-glycerol 3-phosphate to form 1-acyl-sn-glycerol 3-phosphate (lysophosphatidic acid or LPA). Third, the enzyme 1-acyl-sn-glycerol-3-phosphate acyltransferase converts LPA into phosphatidic acid (PA or 1,2-diacyl-sn-glycerol 3-phosphate) by esterifying an acyl-group to the sn-2 position of the glycerol backbone. PA is then transferred to the inner mitochondrial membrane to continue cardiolipin synthesis. Fourth, magnesium-dependent phosphatidate cytidylyltransferase catalyzes the conversion of PA into CDP-diacylglycerol. Fifth, CDP-diacylglycerol--glycerol-3-phosphate 3-phosphatidyltransferase synthesizes phosphatidylglycerophosphate (PGP). Sixth, phosphatidylglycerophosphatase and protein-tyrosine phosphatase dephosphorylates PGP to form phosphatidylglycerol (PG). Last, cardiolipin synthase catalyzes the synthesis of cardiolipin by transferring a phosphatidyl group from a second CDP-diacylglycerol to PG. It requires a divalent metal cation cofactor.

Reactions among these elements:
1. Dihydroxyacetone phosphate + NADH => Glycerol 3-phosphate + NAD; enzyme: Glycerol-3-phosphate dehydrogenase [NAD(+)], cytoplasmic (GPD1)
2. Anteisotridecanoyl-CoA + Glycerol 3-phosphate => Coenzyme A + LysoPA(a-13:0/0:0); enzyme: Glycerol-3-phosphate acyltransferase
3. LysoPA(a-13:0/0:0) + Isododecanoyl-CoA => PA(a-13:0/i-12:0) + Coenzyme A; enzyme: 1-Acyl-sn-glycerol-3-phosphate acyltransferase epsilon
4. Cytidine triphosphate + PA(a-13:0/i-12:0) => Pyrophosphate + CDP-DG(a-13:0/i-12:0); enzyme: Phosphatidate cytidylyltransferase 2
5. CDP-DG(a-13:0/i-12:0) + Glycerol 3-phosphate => PGP(a-13:0/i-12:0) + Cytidine monophosphate; enzyme: CDP-diacylglycerol--glycerol-3-phosphate 3-phosphatidyltransferase, mitochondrial

Proteins:
Glycerol-3-phosphate dehydrogenase [NAD(+)], cytoplasmic (GPD1, Q5EA88); Glycerol-3-phosphate dehydrogenase [NAD(+)], cytoplasmic (GPD1, Q2HJE6); Phosphatidate cytidylyltransferase 2 (CDS2, A0JNC1); CDP-diacylglycerol--glycerol-3-phosphate 3-phosphatidyltransferase, mitochondrial (PGS1, Q2KJ28); Glycerol-3-phosphate acyltransferase; 1-Acyl-sn-glycerol-3-phosphate acyltransferase epsilon; Phosphatidylglycerophosphatase and protein-tyrosine phosphatase 1; Cardiolipin synthase

Genes in the diagram:
GPAM, AGPAT4, PTPMT1, CRLS1

Metabolites:
Anteisotridecanoyl-CoA; CDP-DG(a-13:0/i-12:0); CDP-DG(a-25:0/i-15:0); Coenzyme A; Cytidine monophosphate; Cytidine triphosphate; Dihydroxyacetone phosphate; Glycerol 3-phosphate; Hydrogen Ion; Isododecanoyl-CoA; LysoPA(a-13:0/0:0); NAD; NADH; PA(a-13:0/i-12:0); PG(16:0/16:0); PGP(a-13:0/i-12:0); Phosphate; Pyrophosphate; Water

References:
PMID 16305752, PMID 16276094, PMID 19393038